Biosynthesis of secondary metabolites - Gloeothece citriformis (part 2 of 3)
KEGG pathway cyc01110
Organism: Gloeothece citriformis (Prokaryotes > Bacteria > Cyanobacteriota > Gloeothece)
Projected from a reference pathway through KEGG orthologs, so not all of it need apply to this organism.

Histidine biosynthesis, PRPP => histidine (module M00026, partly present)
Step 7: 3-(Imidazol-4-yl)-2-oxopropyl phosphate <=> L-Histidinol phosphate. L-Histidinol phosphate + 2-Oxoglutarate <=> 3-(Imidazol-4-yl)-2-oxopropyl phosphate + L-Glutamate (R03243, EC 2.6.1.9). Catalysed by histidinol-phosphate aminotransferase: PCC7424_4240.
Step 8: L-Histidinol phosphate <=> L-Histidinol. Reaction R03013. No gene is listed for this step.
Step 9: L-Histidinol <=> L-Histidinal. L-Histidinol + NAD+ <=> L-Histidinal + NADH + H+ (R03012, EC 1.1.1.23). Catalysed by histidinol dehydrogenase: PCC7424_0738, PCC7424_2689.
Step 10: L-Histidinal <=> L-Histidine. L-Histidinal + H2O + NAD+ <=> L-Histidine + NADH + H+ (R01163, EC 1.1.1.23). Catalysed by histidinol dehydrogenase: PCC7424_0738, PCC7424_2689.

Phylloquinone biosynthesis, chorismate (+ phytyl-PP) => phylloquinol (module M00932, partly present)
Step 1: Chorismate <=> Isochorismate (R01717, EC 5.4.4.2). Catalysed by menaquinone-specific isochorismate synthase: PCC7424_4752.
Step 2: Isochorismate <=> 2-Succinyl-5-enolpyruvyl-6-hydroxy-3-cyclohexene-1-carboxylate. Isochorismate + 2-Oxoglutarate <=> 2-Succinyl-5-enolpyruvyl-6-hydroxy-3-cyclohexene-1-carboxylate + CO2 (R08165, EC 2.2.1.9). Catalysed by 2-succinyl-5-enolpyruvyl-6-hydroxy-3-cyclohexene-1-carboxylate synthase: PCC7424_2817.
Step 3: 2-Succinyl-5-enolpyruvyl-6-hydroxy-3-cyclohexene-1-carboxylate <=> (1R,6R)-6-Hydroxy-2-succinylcyclohexa-2,4-diene-1-carboxylate. Reaction R08166. No gene is listed for this step.
Step 4: (1R,6R)-6-Hydroxy-2-succinylcyclohexa-2,4-diene-1-carboxylate <=> 2-Succinylbenzoate. 2-Succinylbenzoate + H2O <=> (1R,6R)-6-Hydroxy-2-succinylcyclohexa-2,4-diene-1-carboxylate (R04031, EC 4.2.1.113). Catalysed by o-succinylbenzoate synthase: PCC7424_0918.
Step 5: 2-Succinylbenzoate <=> 2-Succinylbenzoyl-CoA. ATP + 2-Succinylbenzoate + CoA <=> AMP + Diphosphate + 2-Succinylbenzoyl-CoA (R04030, EC 6.2.1.26). Catalysed by o-succinylbenzoate---CoA ligase: PCC7424_0919.
Step 6: 2-Succinylbenzoyl-CoA <=> 1,4-Dihydroxy-2-naphthoyl-CoA. 2-Succinylbenzoyl-CoA <=> 1,4-Dihydroxy-2-naphthoyl-CoA + H2O (R07263, EC 4.1.3.36). Catalysed by naphthoate synthase: PCC7424_1611.
Step 7: 1,4-Dihydroxy-2-naphthoyl-CoA <=> 1,4-Dihydroxy-2-naphthoate. 1,4-Dihydroxy-2-naphthoyl-CoA + H2O <=> 1,4-Dihydroxy-2-naphthoate + CoA (R07262, EC 3.1.2.28). Catalysed by 1,4-dihydroxy-2-naphthoyl-CoA hydrolase: PCC7424_0457.
Step 8: 1,4-Dihydroxy-2-naphthoate => 2-Carboxy-1,4-naphthoquinone. Reaction R12254. No gene is listed for this step.
Step 9: 2-Carboxy-1,4-naphthoquinone + Phytyl diphosphate <=> 2-Phytyl-1,4-naphthoquinone. Phytyl diphosphate + 2-Carboxy-1,4-naphthoquinone <=> 2-Phytyl-1,4-naphthoquinone + Diphosphate + CO2 (R12255, EC 2.5.1.130). Catalysed by 2-carboxy-1,4-naphthoquinone phytyltransferase: PCC7424_4753.
Step 10: 2-Phytyl-1,4-naphthoquinone <=> Demethylphylloquinol. 2-Phytyl-1,4-naphthoquinone + NADPH + H+ <=> Demethylphylloquinol + NADP+ (R11061, EC 1.6.5.12). Catalysed by demethylphylloquinone reductase: PCC7424_3107, PCC7424_4523.
Step 11: Demethylphylloquinol <=> Phylloquinol. Demethylphylloquinol + S-Adenosyl-L-methionine <=> Phylloquinol + S-Adenosyl-L-homocysteine (R04994, EC 2.1.1.329). Catalysed by demethylphylloquinol methyltransferase: PCC7424_0747.

Riboflavin biosynthesis, plants and bacteria, GTP => riboflavin/FMN/FAD (module M00125, partly present)
Step 1: GTP <=> 2,5-Diamino-6-(5-phospho-D-ribosylamino)pyrimidin-4(3H)-one. GTP + 4 H2O <=> Formate + 2,5-Diamino-6-(5-phospho-D-ribosylamino)pyrimidin-4(3H)-one + 2 Orthophosphate (R00425, EC 3.5.4.25). Catalysed by 3,4-dihydroxy 2-butanone 4-phosphate synthase / GTP cyclohydrolase II: PCC7424_1963.
Step 2: 2,5-Diamino-6-(5-phospho-D-ribosylamino)pyrimidin-4(3H)-one <=> 5-Amino-6-(5'-phosphoribosylamino)uracil. 2,5-Diamino-6-(5-phospho-D-ribosylamino)pyrimidin-4(3H)-one + H2O <=> 5-Amino-6-(5'-phosphoribosylamino)uracil + Ammonia (R03459, EC 3.5.4.26). Catalysed by diaminohydroxyphosphoribosylaminopyrimidine deaminase / 5-amino-6-(5-phosphoribosylamino)uracil reductase: PCC7424_0498.
Step 3: 5-Amino-6-(5'-phosphoribosylamino)uracil <=> 5-Amino-6-(5'-phospho-D-ribitylamino)uracil. 5-Amino-6-(5'-phospho-D-ribitylamino)uracil + NADP+ <=> 5-Amino-6-(5'-phosphoribosylamino)uracil + NADPH + H+ (R03458, EC 1.1.1.193). Catalysed by diaminohydroxyphosphoribosylaminopyrimidine deaminase / 5-amino-6-(5-phosphoribosylamino)uracil reductase: PCC7424_0498.
Step 4: 5-Amino-6-(5'-phospho-D-ribitylamino)uracil <=> 5-Amino-6-(1-D-ribitylamino)uracil. Reaction R07280. No gene is listed for this step.
Step 5: New starting compound: D-Ribulose 5-phosphate <=> L-3,4-Dihydroxybutan-2-one 4-phosphate. D-Ribulose 5-phosphate <=> L-3,4-Dihydroxybutan-2-one 4-phosphate + Formate (R07281, EC 4.1.99.12). Catalysed by 3,4-dihydroxy 2-butanone 4-phosphate synthase / GTP cyclohydrolase II: PCC7424_1963.
Step 6: 5-Amino-6-(1-D-ribitylamino)uracil + L-3,4-Dihydroxybutan-2-one 4-phosphate <=> 6,7-Dimethyl-8-(D-ribityl)lumazine. 5-Amino-6-(1-D-ribitylamino)uracil + L-3,4-Dihydroxybutan-2-one 4-phosphate <=> 6,7-Dimethyl-8-(D-ribityl)lumazine + 2 H2O + Orthophosphate (R04457, EC 2.5.1.78). Catalysed by 6,7-dimethyl-8-ribityllumazine synthase: PCC7424_3262.
Step 7: 6,7-Dimethyl-8-(D-ribityl)lumazine <=> Riboflavin. 2 6,7-Dimethyl-8-(D-ribityl)lumazine <=> Riboflavin + 5-Amino-6-(1-D-ribitylamino)uracil (R00066, EC 2.5.1.9). Catalysed by riboflavin synthase: PCC7424_0243, PCC7424_3587.
Step 8: Riboflavin <=> FMN. ATP + Riboflavin <=> ADP + FMN (R00549, EC 2.7.1.26). Catalysed by riboflavin kinase / FMN adenylyltransferase: PCC7424_4028.
Step 9: FMN <=> FAD. ATP + FMN <=> Diphosphate + FAD (R00161, EC 2.7.7.2). Catalysed by riboflavin kinase / FMN adenylyltransferase: PCC7424_4028.

Photorespiration (module M00532, partly present)
Step 1: D-Ribulose 1,5-bisphosphate <=> 2-Phosphoglycolate + 3-Phospho-D-glycerate. D-Ribulose 1,5-bisphosphate + Oxygen <=> 3-Phospho-D-glycerate + 2-Phosphoglycolate (R03140, EC 4.1.1.39). Catalysed by ribulose-bisphosphate carboxylase large chain: PCC7424_1367; ribulose-bisphosphate carboxylase small chain: PCC7424_1365.
Step 2: 2-Phosphoglycolate <=> Glycolate. 2-Phosphoglycolate + H2O <=> Glycolate + Orthophosphate (R01334, EC 3.1.3.18). Catalysed by phosphoglycolate phosphatase: PCC7424_3479, PCC7424_4032.
Step 3: Glycolate + Oxygen <=> Glyoxylate + Hydrogen peroxide (R00475, EC 1.1.3.15). Catalysed by glycolate dehydrogenase FAD-linked subunit: PCC7424_3186; glycolate dehydrogenase FAD-binding subunit: PCC7424_5351; glycolate dehydrogenase iron-sulfur subunit: PCC7424_5350.
Step 4: Hydrogen peroxide <=> Oxygen. Reaction R00009. No gene is listed for this step.
Step 5: From the product of step 3: Glyoxylate + L-Glutamate <=> 2-Oxoglutarate + Glycine. Glycine + 2-Oxoglutarate <=> Glyoxylate + L-Glutamate (R00372, EC 2.6.1.44). Catalysed by alanine-glyoxylate transaminase / serine-glyoxylate transaminase / serine-pyruvate transaminase: PCC7424_5094.
Alternative to step 5: Glyoxylate => Glycine. L-Alanine + Glyoxylate <=> Pyruvate + Glycine (R00369, EC 2.6.1.44). Catalysed by alanine-glyoxylate transaminase / serine-glyoxylate transaminase / serine-pyruvate transaminase: PCC7424_5094.
Step 6: Glycine <=> L-Serine. 5,10-Methylenetetrahydrofolate + Glycine + H2O <=> Tetrahydrofolate + L-Serine (R00945, EC 2.1.2.1). Catalysed by glycine hydroxymethyltransferase: PCC7424_4802.
Step 7: L-Serine + Glyoxylate <=> Hydroxypyruvate + Glycine (R00588, EC 2.6.1.45). Catalysed by alanine-glyoxylate transaminase / serine-glyoxylate transaminase / serine-pyruvate transaminase: PCC7424_5094.
Step 8: Hydroxypyruvate <=> D-Glycerate. Reaction R01388 or R01392. No gene is listed for this step.
Step 9: D-Glycerate <=> 3-Phospho-D-glycerate. ATP + D-Glycerate <=> ADP + 3-Phospho-D-glycerate (R01514, EC 2.7.1.31). Catalysed by D-glycerate 3-kinase: PCC7424_0354.
Step 10: From the product of step 7: Glycine <=> Ammonia. Glycine + Tetrahydrofolate + NAD+ <=> 5,10-Methylenetetrahydrofolate + Ammonia + CO2 + NADH + H+ (R01221, EC 1.4.1.27). Catalysed by glycine cleavage system P protein (glycine dehydrogenase): PCC7424_4759; dihydrolipoyl dehydrogenase: PCC7424_0247; glycine cleavage system T protein (aminomethyltransferase): PCC7424_1647; glycine cleavage system H protein: PCC7424_1156.

Shikimate pathway, phosphoenolpyruvate + erythrose-4P => chorismate (module M00022, partly present)
Step 1: Phosphoenolpyruvate + D-Erythrose 4-phosphate <=> 2-Dehydro-3-deoxy-D-arabino-heptonate 7-phosphate. Phosphoenolpyruvate + D-Erythrose 4-phosphate + H2O <=> 2-Dehydro-3-deoxy-D-arabino-heptonate 7-phosphate + Orthophosphate (R01826, EC 2.5.1.54). Catalysed by 3-deoxy-7-phosphoheptulonate synthase: PCC7424_4464; 3-deoxy-7-phosphoheptulonate synthase: PCC7424_1665, PCC7424_2270.
Step 2: 2-Dehydro-3-deoxy-D-arabino-heptonate 7-phosphate <=> 3-Dehydroquinate. 2-Dehydro-3-deoxy-D-arabino-heptonate 7-phosphate <=> 3-Dehydroquinate + Orthophosphate (R03083, EC 4.2.3.4). Catalysed by 3-dehydroquinate synthase: PCC7424_2287, PCC7424_5301.
Step 3: 3-Dehydroquinate <=> 3-Dehydroshikimate. 3-Dehydroquinate <=> 3-Dehydroshikimate + H2O (R03084, EC 4.2.1.10). Catalysed by 3-dehydroquinate dehydratase II: PCC7424_3469.
Step 4: 3-Dehydroshikimate <=> Shikimate. Reaction R02413. No gene is listed for this step.
Step 5: Shikimate <=> Shikimate 3-phosphate. ATP + Shikimate <=> ADP + Shikimate 3-phosphate (R02412, EC 2.7.1.71). Catalysed by shikimate kinase: PCC7424_1899.
Step 6: Shikimate 3-phosphate <=> 5-O-(1-Carboxyvinyl)-3-phosphoshikimate. Phosphoenolpyruvate + Shikimate 3-phosphate <=> Orthophosphate + 5-O-(1-Carboxyvinyl)-3-phosphoshikimate (R03460, EC 2.5.1.19). Catalysed by 3-phosphoshikimate 1-carboxyvinyltransferase: PCC7424_4148.
Step 7: 5-O-(1-Carboxyvinyl)-3-phosphoshikimate <=> Chorismate. 5-O-(1-Carboxyvinyl)-3-phosphoshikimate <=> Chorismate + Orthophosphate (R01714, EC 4.2.3.5). Catalysed by chorismate synthase: PCC7424_2355.

Pantothenate biosynthesis, valine/L-aspartate => pantothenate (module M00119, partly present)
Step 1: L-Valine <=> 3-Methyl-2-oxobutanoic acid. Reaction R01214 (PCC7424_4800), as in step 5 of module M00019.
Step 2: 3-Methyl-2-oxobutanoic acid <=> 2-Dehydropantoate. 5,10-Methylenetetrahydrofolate + 3-Methyl-2-oxobutanoic acid + H2O <=> Tetrahydrofolate + 2-Dehydropantoate (R01226, EC 2.1.2.11). Catalysed by 3-methyl-2-oxobutanoate hydroxymethyltransferase: PCC7424_0966.
Step 3: 2-Dehydropantoate <=> (R)-Pantoate. Reaction R02472. No gene is listed for this step.
Step 4: New starting compound: L-Aspartate <=> beta-Alanine. L-Aspartate <=> beta-Alanine + CO2 (R00489, EC 4.1.1.11). Catalysed by aspartate 1-decarboxylase: PCC7424_4323.
Step 5: (R)-Pantoate + beta-Alanine <=> Pantothenate. ATP + (R)-Pantoate + beta-Alanine <=> AMP + Diphosphate + Pantothenate (R02473, EC 6.3.2.1). Catalysed by pantoate ligase / CMP/dCMP kinase: PCC7424_5340.

Phenylalanine biosynthesis, chorismate => phenylpyruvate => phenylalanine (module M00024, partly present)
Step 1: Chorismate <=> Prephenate (R01715, EC 5.4.99.5). Catalysed by chorismate mutase: PCC7424_5344.
Step 2: Prephenate <=> Phenylpyruvate. Prephenate <=> Phenylpyruvate + H2O + CO2 (R01373, EC 4.2.1.51). Catalysed by prephenate dehydratase: PCC7424_0046.
Step 3: Phenylpyruvate <=> L-Phenylalanine. L-Phenylalanine + 2-Oxoglutarate <=> Phenylpyruvate + L-Glutamate (R00694, EC 2.6.1.1, 2.6.1.9). Catalysed by aspartate aminotransferase: PCC7424_4784; histidinol-phosphate aminotransferase: PCC7424_4240.

Further reactions
trans,trans-Farnesyl diphosphate <=> Presqualene diphosphate. 2 trans,trans-Farnesyl diphosphate <=> Diphosphate + Presqualene diphosphate (R00702, EC 2.5.1.21). Catalysed by farnesyl-diphosphate farnesyltransferase: PCC7424_1894.
Presqualene diphosphate <=> Squalene. Presqualene diphosphate + NADPH + H+ <=> Diphosphate + Squalene + NADP+ (R02872, EC 2.5.1.21). Catalysed by farnesyl-diphosphate farnesyltransferase: PCC7424_1894.
Acetyl-CoA <=> Acetoacetyl-CoA. 2 Acetyl-CoA <=> CoA + Acetoacetyl-CoA (R00238, EC 2.3.1.9). Catalysed by acetyl-CoA C-acetyltransferase: PCC7424_0494.
trans-Anhydromevalonate 5-phosphate <=> Isopentenyl phosphate. trans-Anhydromevalonate 5-phosphate <=> Isopentenyl phosphate + CO2 (R12895, EC 4.1.1.126). Catalysed by flavin prenyltransferase: PCC7424_2039.
(5S,6S)-6-Amino-5-hydroxycyclohexa-1,3-diene-1-carboxylate <=> (1R,6S)-6-Amino-5-oxocyclohex-2-ene-1-carboxylate (R09707, EC 5.3.3.17). Catalysed by trans-2,3-dihydro-3-hydroxyanthranilate isomerase: PCC7424_0708.
Chorismate <=> 4-Hydroxybenzoate. 4-Hydroxybenzoate + Pyruvate <=> Chorismate (R01302, EC 4.1.3.40). Catalysed by chorismate lyase: PCC7424_0375.
4-Hydroxybenzoate + all-trans-Polyprenyl diphosphate <=> 4-Hydroxy-3-polyprenylbenzoate. all-trans-Polyprenyl diphosphate + 4-Hydroxybenzoate <=> 4-Hydroxy-3-polyprenylbenzoate + Diphosphate (R05000, EC 2.5.1.39). Catalysed by 4-hydroxybenzoate polyprenyltransferase: PCC7424_1159.
4-Hydroxy-3-polyprenylbenzoate <=> 2-Polyprenylphenol. 2-Polyprenylphenol + CO2 <=> 4-Hydroxy-3-polyprenylbenzoate (R04985, EC 4.1.1.98). Catalysed by 4-hydroxy-3-polyprenylbenzoate decarboxylase: PCC7424_0006; flavin prenyltransferase: PCC7424_2039.
2-Polyprenyl-6-methoxyphenol <=> 2-Methoxy-6-all-trans-polyprenyl-1,4-benzoquinol. 2-Polyprenyl-6-methoxyphenol + Oxygen <=> 2-Methoxy-6-all-trans-polyprenyl-1,4-benzoquinol + H2O (R12658, EC 1.14.13.-). Catalysed by 2-octaprenyl-6-methoxyphenol hydroxylase: PCC7424_0818.
D-Fructose 6-phosphate <=> D-Mannose 6-phosphate. D-Mannose 6-phosphate <=> D-Fructose 6-phosphate (R00772, EC 5.3.1.8). Catalysed by mannose-6-phosphate isomerase: PCC7424_0054, PCC7424_3325.
D-Mannose 6-phosphate <=> D-Mannose 1-phosphate (R01818, EC 5.4.2.8). Catalysed by mannose-1-phosphate guanylyltransferase / phosphomannomutase: PCC7424_0525.
D-Mannose 1-phosphate <=> GDP-mannose. GTP + D-Mannose 1-phosphate <=> Diphosphate + GDP-mannose (R00885, EC 2.7.7.13). Catalysed by mannose-1-phosphate guanylyltransferase: PCC7424_2951; mannose-1-phosphate guanylyltransferase / phosphomannomutase: PCC7424_0525.
Isopenicillin N <=> Penicillin N (R04147, EC 5.1.1.17). Catalysed by isopenicillin-N epimerase: PCC7424_2941.
Uroporphyrinogen III <=> Precorrin 2. 2 S-Adenosyl-L-methionine + Uroporphyrinogen III <=> 2 S-Adenosyl-L-homocysteine + Precorrin 2 (R03194, EC 2.1.1.107). Catalysed by uroporphyrin-III C-methyltransferase: PCC7424_1682, PCC7424_3111; uroporphyrinogen III methyltransferase / synthase: PCC7424_2558.
Anthraniloyl-CoA <=> 2-Methylquinolin-4-ol. Anthraniloyl-CoA + 2 Malonyl-CoA <=> 2-Methylquinolin-4-ol + 3 CO2 + 3 CoA (R12049, EC 2.3.1.-). Catalysed by acyl carrier protein: PCC7424_4067.
Indoleglycerol phosphate <=> Indole. Indoleglycerol phosphate <=> Indole + D-Glyceraldehyde 3-phosphate (R02340, EC 4.2.1.20). Catalysed by tryptophan synthase alpha chain: PCC7424_2273, PCC7424_4745; tryptophan synthase beta chain: PCC7424_2272, PCC7424_3797.
L-Methionine <=> S-Adenosyl-L-methionine. Orthophosphate + Diphosphate + S-Adenosyl-L-methionine <=> ATP + L-Methionine + H2O (R00177, EC 2.5.1.6). Catalysed by S-adenosylmethionine synthetase: PCC7424_3478.
L-Arogenate <=> L-Tyrosine. L-Arogenate + NADP+ <=> L-Tyrosine + CO2 + NADPH + H+ (R00733, EC 1.3.1.78). Catalysed by arogenate dehydrogenase (NADP+): PCC7424_2019.
L-Arogenate <=> L-Phenylalanine. L-Arogenate <=> L-Phenylalanine + H2O + CO2 (R00691, EC 4.2.1.51). Catalysed by prephenate dehydratase: PCC7424_0046.
2-Methyl-6-solanyl-1,4-benzoquinol <=> Plastoquinol-9. S-Adenosyl-L-methionine + 2-Methyl-6-solanyl-1,4-benzoquinol <=> S-Adenosyl-L-homocysteine + Plastoquinol-9 (R10709, EC 2.1.1.295). Catalysed by MPBQ/MSBQ methyltransferase: PCC7424_3824.
L-Histidine => Hercynine. L-Histidine + 3 S-Adenosyl-L-methionine + H+ <=> Hercynine + 3 S-Adenosyl-L-homocysteine (R01169, EC 2.1.1.44). Catalysed by L-histidine Nalpha-methyltransferase: PCC7424_0149.
trans,trans-Farnesyl diphosphate <=> di-trans,poly-cis-Undecaprenyl diphosphate. trans,trans-Farnesyl diphosphate + 8 Isopentenyl diphosphate <=> di-trans,poly-cis-Undecaprenyl diphosphate + 8 Diphosphate (R06447, EC 2.5.1.31). Catalysed by undecaprenyl diphosphate synthase: PCC7424_0844.
Acyl-carrier protein + Malonyl-CoA <=> Malonyl-[acyl-carrier protein]. Malonyl-CoA + Acyl-carrier protein <=> CoA + Malonyl-[acyl-carrier protein] (R01626, EC 2.3.1.39). Catalysed by [acyl-carrier-protein] S-malonyltransferase: PCC7424_1044.
Acetyl-CoA <=> Malonyl-CoA. ATP + Acetyl-CoA + HCO3- <=> ADP + Orthophosphate + Malonyl-CoA (R00742, EC 6.4.1.2). Catalysed by acetyl-CoA carboxylase, biotin carboxylase subunit: PCC7424_3033; acetyl-CoA carboxylase carboxyl transferase subunit alpha: PCC7424_5349; acetyl-CoA carboxylase carboxyl transferase subunit beta: PCC7424_4661; acetyl-CoA carboxylase biotin carboxyl carrier protein: PCC7424_5083.
Acetaldehyde <=> Acetate. Acetaldehyde + NAD+ + H2O <=> Acetate + NADH + H+ (R00710, EC 1.2.1.3). Catalysed by aldehyde dehydrogenase (NAD+): PCC7424_0165, PCC7424_3759.
Acetate <=> Acetyl-CoA. ATP + Acetate + CoA <=> AMP + Diphosphate + Acetyl-CoA (R00235, EC 6.2.1.1). Catalysed by acetyl-CoA synthetase: PCC7424_3203.
cis-beta-D-Glucosyl-2-hydroxycinnamate <=> cis-2-Hydroxycinnamate. cis-beta-D-Glucosyl-2-hydroxycinnamate + H2O <=> cis-2-Hydroxycinnamate + D-Glucose (R04998, EC 3.2.1.21). Catalysed by beta-glucosidase: PCC7424_1868.
Malonyl-CoA <=> Dodecanoyl-[acyl-carrier protein]. Malonyl-CoA + Acetyl-CoA <=> Dodecanoyl-[acyl-carrier protein] (R11671). Catalysed by 3-oxoacyl-[acyl-carrier protein] reductase: PCC7424_2848; enoyl-[acyl-carrier protein] reductase I: PCC7424_0373; [acyl-carrier-protein] S-malonyltransferase: PCC7424_1044.
L-Aspartate <=> Oxaloacetate. L-Aspartate + 2-Oxoglutarate <=> Oxaloacetate + L-Glutamate (R00355, EC 2.6.1.1). Catalysed by aspartate aminotransferase: PCC7424_4784.
Oxaloacetate <=> Phosphoenolpyruvate. ATP + Oxaloacetate <=> ADP + Phosphoenolpyruvate + CO2 (R00341, EC 4.1.1.49). Catalysed by phosphoenolpyruvate carboxykinase (ATP): PCC7424_2776.
Phosphoenolpyruvate + Glycerone <=> Pyruvate + Glycerone phosphate (R01012, EC 2.7.1.121). Catalysed by phosphoenolpyruvate---glycerone phosphotransferase subunit DhaK: PCC7424_4782.
Pyruvate <=> Phosphoenolpyruvate. ATP + Pyruvate + H2O <=> AMP + Phosphoenolpyruvate + Orthophosphate (R00199, EC 2.7.9.2). Catalysed by pyruvate, water dikinase: PCC7424_1835, PCC7424_1972, PCC7424_2777, PCC7424_3966.
Pyruvate <=> Phosphoenolpyruvate. ATP + Pyruvate <=> ADP + Phosphoenolpyruvate (R00200, EC 2.7.1.40). Catalysed by pyruvate kinase: PCC7424_2354, PCC7424_3440.
Pyruvate <=> Acetyl-CoA. Pyruvate + CoA + NAD+ <=> Acetyl-CoA + CO2 + NADH + H+ (R00209, EC 1.2.1.104). Catalysed by pyruvate dehydrogenase E1 component subunit alpha: PCC7424_0585; pyruvate dehydrogenase E1 component subunit beta: PCC7424_1029; dihydrolipoyl dehydrogenase: PCC7424_0247; pyruvate dehydrogenase E2 component (dihydrolipoyllysine-residue acetyltransferase): PCC7424_0443.
Pyruvate <=> Acetyl-CoA. 2 Reduced ferredoxin + Acetyl-CoA + CO2 + 2 H+ <=> 2 Oxidized ferredoxin + Pyruvate + CoA (R01196, EC 1.2.7.1). Catalysed by pyruvate-ferredoxin/flavodoxin oxidoreductase: PCC7424_1261.
4-Coumarate <=> 4-Hydroxystyrene. 4-Coumarate <=> 4-Hydroxystyrene + CO2 (R02952, EC 4.1.1.102). Catalysed by flavin prenyltransferase: PCC7424_2039.
L-Tyrosine <=> 3-(4-Hydroxyphenyl)pyruvate. L-Tyrosine + 2-Oxoglutarate <=> 3-(4-Hydroxyphenyl)pyruvate + L-Glutamate (R00734, EC 2.6.1.1, 2.6.1.9). Catalysed by aspartate aminotransferase: PCC7424_4784; histidinol-phosphate aminotransferase: PCC7424_4240.
Geranylgeranyl diphosphate <=> Phytyl diphosphate. Geranylgeranyl diphosphate + 3 H+ + 3 NADPH <=> Phytyl diphosphate + 3 NADP+ (R02063, EC 1.3.1.83). Catalysed by geranylgeranyl diphosphate/geranylgeranyl-bacteriochlorophyllide a reductase: PCC7424_4276.
Geranylgeranyl diphosphate <=> all-trans-Nonaprenyl diphosphate. Geranylgeranyl diphosphate + 5 Isopentenyl diphosphate <=> all-trans-Nonaprenyl diphosphate + 5 Diphosphate (R09251, EC 2.5.1.85). Catalysed by all-trans-nonaprenyl-diphosphate synthase: PCC7424_1227.
Dimethylallyl diphosphate <=> tRNA containing 6-isopentenyladenosine. Dimethylallyl diphosphate + tRNA adenine <=> Diphosphate + tRNA containing 6-isopentenyladenosine (R01122, EC 2.5.1.75). Catalysed by tRNA dimethylallyltransferase: PCC7424_1895.
Dimethylallyl diphosphate <=> 1-Hydroxy-2-methyl-2-butenyl 4-diphosphate. Dimethylallyl diphosphate + 2 Oxidized ferredoxin + H2O <=> 1-Hydroxy-2-methyl-2-butenyl 4-diphosphate + 2 Reduced ferredoxin + 2 H+ (R08210, EC 1.17.7.4). Catalysed by 4-hydroxy-3-methylbut-2-en-1-yl diphosphate reductase: PCC7424_4926.
2-Oxoglutarate <=> (R)-2-Hydroxybutane-1,2,4-tricarboxylate. Acetyl-CoA + H2O + 2-Oxoglutarate <=> (R)-2-Hydroxybutane-1,2,4-tricarboxylate + CoA (R00271, EC 2.3.3.14). Catalysed by homocitrate synthase: PCC7424_0947.
2-Oxoglutarate <=> Succinyl-CoA. 2-Oxoglutarate + CoA + NAD+ <=> Succinyl-CoA + CO2 + NADH + H+ (R08549, EC 1.2.1.105). Catalysed by dihydrolipoyl dehydrogenase: PCC7424_0247.
L-Glutamate <=> 2-Oxoglutarate. 2 L-Glutamate + NADP+ <=> L-Glutamine + 2-Oxoglutarate + NADPH + H+ (R00114, EC 1.4.1.13). Catalysed by glutamate synthase (NADPH) small chain: PCC7424_3656.
L-Glutamate <=> L-Glutamyl 5-phosphate. ATP + L-Glutamate <=> ADP + L-Glutamyl 5-phosphate (R00239, EC 2.7.2.11). Catalysed by glutamate 5-kinase: PCC7424_2164.
L-Glutamate <=> N-Acetyl-L-glutamate. Acetyl-CoA + L-Glutamate <=> CoA + N-Acetyl-L-glutamate (R00259, EC 2.3.1.1). Catalysed by amino-acid N-acetyltransferase: PCC7424_4794; glutamate N-acetyltransferase / amino-acid N-acetyltransferase: PCC7424_3560.
N-Acetyl-L-glutamate <=> N-Acetyl-L-glutamate 5-phosphate. ATP + N-Acetyl-L-glutamate <=> ADP + N-Acetyl-L-glutamate 5-phosphate (R02649, EC 2.7.2.8). Catalysed by acetylglutamate kinase: PCC7424_0028.
Uroporphyrinogen I <=> Coproporphyrinogen I. Uroporphyrinogen I <=> Coproporphyrinogen I + 4 CO2 (R04972, EC 4.1.1.37). Catalysed by uroporphyrinogen decarboxylase: PCC7424_2671.
Protoporphyrin <=> Magnesium protoporphyrin. ATP + Protoporphyrin + Magnesium cation + H2O <=> ADP + Orthophosphate + Magnesium protoporphyrin + 2 H+ (R03877, EC 6.6.1.1). Catalysed by magnesium chelatase subunit H: PCC7424_1436, PCC7424_4108; magnesium chelatase subunit D: PCC7424_4044; magnesium chelatase subunit I: PCC7424_0648.
Magnesium protoporphyrin <=> Magnesium protoporphyrin monomethyl ester. S-Adenosyl-L-methionine + Magnesium protoporphyrin <=> S-Adenosyl-L-homocysteine + Magnesium protoporphyrin monomethyl ester (R04237, EC 2.1.1.11). Catalysed by magnesium-protoporphyrin O-methyltransferase: PCC7424_0965.
Magnesium protoporphyrin monomethyl ester <=> 13(1)-Hydroxy-magnesium-protoporphyrin IX 13-monomethyl ester. Magnesium protoporphyrin monomethyl ester + NADPH + H+ + Oxygen <=> 13(1)-Hydroxy-magnesium-protoporphyrin IX 13-monomethyl ester + NADP+ + H2O (R06265, EC 1.14.13.81). Catalysed by magnesium-protoporphyrin IX monomethyl ester (oxidative) cyclase: PCC7424_2605, PCC7424_3134.
13(1)-Hydroxy-magnesium-protoporphyrin IX 13-monomethyl ester <=> 13(1)-Oxo-magnesium-protoporphyrin IX 13-monomethyl ester. 13(1)-Hydroxy-magnesium-protoporphyrin IX 13-monomethyl ester + NADPH + H+ + Oxygen <=> 13(1)-Oxo-magnesium-protoporphyrin IX 13-monomethyl ester + NADP+ + 2 H2O (R06266, EC 1.14.13.81). Catalysed by magnesium-protoporphyrin IX monomethyl ester (oxidative) cyclase: PCC7424_2605, PCC7424_3134.
13(1)-Oxo-magnesium-protoporphyrin IX 13-monomethyl ester <=> Divinylprotochlorophyllide. 13(1)-Oxo-magnesium-protoporphyrin IX 13-monomethyl ester + NADPH + H+ + Oxygen <=> Divinylprotochlorophyllide + NADP+ + 2 H2O (R06267, EC 1.14.13.81). Catalysed by magnesium-protoporphyrin IX monomethyl ester (oxidative) cyclase: PCC7424_2605, PCC7424_3134.
Biliverdin <=> (3Z)-Phycocyanobilin. Biliverdin + 4 Reduced ferredoxin <=> (3Z)-Phycocyanobilin + 4 Oxidized ferredoxin (R05817, EC 1.3.7.5). Catalysed by phycocyanobilin:ferredoxin oxidoreductase: PCC7424_1047.
Biliverdin <=> 15,16-Dihydrobiliverdin. Biliverdin + Reduced ferredoxin <=> 15,16-Dihydrobiliverdin + Oxidized ferredoxin (R05818, EC 1.3.7.2). Catalysed by 15,16-dihydrobiliverdin:ferredoxin oxidoreductase: PCC7424_5728.
15,16-Dihydrobiliverdin <=> (3Z)-Phycoerythrobilin. 15,16-Dihydrobiliverdin + Reduced ferredoxin <=> (3Z)-Phycoerythrobilin + Oxidized ferredoxin (R05819, EC 1.3.7.3). Catalysed by phycoerythrobilin:ferredoxin oxidoreductase: PCC7424_5729.
Heme <=> Heme O. Heme + H2O + trans,trans-Farnesyl diphosphate <=> Heme O + Diphosphate (R07411, EC 2.5.1.141). Catalysed by heme o synthase: PCC7424_3688.
Heme O <=> Heme A. Heme O + H2O + 2 Acceptor <=> Heme A + 2 Reduced acceptor (R07412, EC 1.17.99.9). Catalysed by heme a synthase: PCC7424_3689.
Heme <=> Biliverdin. Heme + 6 Reduced ferredoxin + 3 Oxygen + 6 H+ <=> Biliverdin + Fe2+ + CO + 6 Oxidized ferredoxin + 3 H2O (R11579, EC 1.14.15.20). Catalysed by heme oxygenase (biliverdin-producing, ferredoxin): PCC7424_2604, PCC7424_3635.
3-Phospho-D-glycerate <=> 3-Phospho-D-glyceroyl phosphate. ATP + 3-Phospho-D-glycerate <=> ADP + 3-Phospho-D-glyceroyl phosphate (R01512, EC 2.7.2.3). Catalysed by phosphoglycerate kinase: PCC7424_1584.
3-Phospho-D-glycerate <=> 3-Phosphonooxypyruvate. 3-Phospho-D-glycerate + NAD+ <=> 3-Phosphonooxypyruvate + NADH + H+ (R01513, EC 1.1.1.95). Catalysed by D-3-phosphoglycerate dehydrogenase / 2-oxoglutarate reductase: PCC7424_4778.
L-Homocysteine <=> L-Methionine. 5-Methyltetrahydrofolate + L-Homocysteine <=> Tetrahydrofolate + L-Methionine (R00946, EC 2.1.1.13). Catalysed by 5-methyltetrahydrofolate--homocysteine methyltransferase: PCC7424_3230.
2-(2'-Methylthio)ethylmalic acid <=> 3-(2'-Methylthio)ethylmalic acid (R08620, EC 4.2.1.170). Catalysed by 3-isopropylmalate/(R)-2-methylmalate dehydratase large subunit: PCC7424_0849.
2-Oxo-5-methylthiopentanoic acid <=> Homomethionine. 2-Oxo-5-methylthiopentanoic acid + L-Amino acid <=> Homomethionine + 2-Oxo acid (R08622, EC 2.6.1.-). Catalysed by branched-chain amino acid aminotransferase: PCC7424_4800.
2-Phospho-D-glycerate <=> Phosphoenolpyruvate. 2-Phospho-D-glycerate <=> Phosphoenolpyruvate + H2O (R00658, EC 4.2.1.11). Catalysed by enolase 1/2/3: PCC7424_4022.
2-Phospho-D-glycerate <=> 3-Phospho-D-glycerate (R01518, EC 5.4.2.11, 5.4.2.12). Catalysed by 2,3-bisphosphoglycerate-dependent phosphoglycerate mutase: PCC7424_2353; 2,3-bisphosphoglycerate-independent phosphoglycerate mutase: PCC7424_2210.
